Pyruvate metabolism in Streptococcus pneumoniae 23F
Subsystem of AGORA2 Streptococcus pneumoniae 23F, a genome-scale metabolic model of Streptococcus pneumoniae 23F, version 2.01. It holds 15 reactions and 18 genes.

1. acetaldehyde dehydrogenase (acetylating) (ACALD), EC 1.2.1.10
   Acetaldehyde + CoA + NAD+ <=> Acetyl-CoA + H+ + NADH  (cytosol)
   Genes: Streptococcus_pneumoniae_23F__.RAST.CDS.2046
   MetaNetX MNXR353

2. Acetyl-CoA:carbon-dioxide ligase (ADP-forming) (ACCOACL), EC 6.4.1.2
   Acetyl-CoA + Carboxybiotin-carboxyl-carrier protein => Holocarboxylase (biotin covalent bound to Lys residue of apoC) + Malonyl-CoA  (cytosol)
   Genes: Streptococcus_pneumoniae_23F__.RAST.CDS.402 and Streptococcus_pneumoniae_23F__.RAST.CDS.403
   MetaNetX MNXR48676

3. phosphotransacetylase (PTAr), EC 2.3.1.8
   Acetyl-CoA + phosphate <=> Acetyl phosphate + CoA  (cytosol)
   Genes: Streptococcus_pneumoniae_23F__.RAST.CDS.2148
   MetaNetX MNXR4502

4. acetate kinase (ACKr), EC 2.7.2.1
   Acetate + ATP <=> Acetyl phosphate + ADP  (cytosol)
   Genes: Streptococcus_pneumoniae_23F__.RAST.CDS.2064
   MetaNetX MNXR390

5. alcohol dehydrogenase (glycerol) (ALCD19), EC 1.1.1.1
   D-Glyceraldehyde + H+ + NADH <=> Glycerol + NAD+  (cytosol)
   Genes: Streptococcus_pneumoniae_23F__.RAST.CDS.707 or Streptococcus_pneumoniae_23F__.RAST.CDS.273 or Streptococcus_pneumoniae_23F__.RAST.CDS.2046
   MetaNetX MNXR68334

6. Lactaldehyde Dehydrogenase (LCADi), EC 1.2.1.22
   H2O + (S)-lactaldehyde + NAD+ => 2 H+ + L-lactate + NADH  (cytosol)
   Genes: Streptococcus_pneumoniae_23F__.RAST.CDS.1742
   Rhea 14280; KEGG R01446; MetaNetX MNXR101018

7. L-Lactate dehydrogenase, irreversible (L_LACD)
   2 Ferricytochrome c + L-lactate => 2 Ferrocytochrome C + 2 H+ + Pyruvate  (cytosol)
   Genes: Streptococcus_pneumoniae_23F__.RAST.CDS.1573

8. pyruvate formate lyase (PFL), EC 2.3.1.54
   CoA + Pyruvate => Acetyl-CoA + Formate  (cytosol)
   Genes: (Streptococcus_pneumoniae_23F__.RAST.CDS.542 or Streptococcus_pneumoniae_23F__.RAST.CDS.240) or (Streptococcus_pneumoniae_23F__.RAST.CDS.234 or Streptococcus_pneumoniae_23F__.RAST.CDS.1804)
   MetaNetX MNXR4175

9. pyruvate oxidase (PYROX), EC 1.2.3.3
   H+ + O2 + phosphate + Pyruvate => Acetyl phosphate + CO2 + Hydrogen peroxide  (cytosol)
   Genes: Streptococcus_pneumoniae_23F__.RAST.CDS.1236
   MetaNetX MNXR4372

10. L-Lactate dehydrogenase (ubiquinone) (L_LACD2), EC 1.1.2.3
   L-lactate + Ubiquinone-8 => Pyruvate + Ubiquinol-8  (cytosol)
   Genes: Streptococcus_pneumoniae_23F__.RAST.CDS.1573
   MetaNetX MNXR55668

11. L-Lactate dehydrogenase (menaquinone) (L_LACD3), EC 1.1.2.3
   L-lactate + Menaquinone 8 => Menaquinol 8 + Pyruvate  (cytosol)
   Genes: Streptococcus_pneumoniae_23F__.RAST.CDS.1573
   MetaNetX MNXR69304

12. phosphoenolpyruvate carboxylase, reversible (PPCr), EC 4.1.1.31
   H+ + Oxaloacetate + phosphate <=> CO2 + H2O + Phosphoenolpyruvate  (cytosol)
   Genes: Streptococcus_pneumoniae_23F__.RAST.CDS.1927
   MetaNetX MNXR4381

13. Dihydroxyacetone phosphotransferase (DHAPT), EC 2.7.1.121
   glycerone + Phosphoenolpyruvate => Dihydroxyacetone phosphate + Pyruvate  (cytosol)
   Genes: Streptococcus_pneumoniae_23F__.RAST.CDS.1530 or Streptococcus_pneumoniae_23F__.RAST.CDS.1530
   MetaNetX MNXR1539

14. Hydroxyacylglutathione Hydrolase (GLYOX), EC 3.1.2.6
   H2O + (R)-S-lactoylglutathionate(1-) => Reduced glutathione + H+ + D-lactate  (cytosol)
   Genes: Streptococcus_pneumoniae_23F__.RAST.CDS.915
   Rhea 25248; KEGG R01736; MetaNetX MNXR100353

15. Lactoylglutathione Lyase (LGTHL), EC 4.4.1.5
   Reduced glutathione + methylglyoxal => (R)-S-lactoylglutathionate(1-)  (cytosol)
   Genes: Streptococcus_pneumoniae_23F__.RAST.CDS.1875
   Rhea 19072; KEGG R02530; MetaNetX MNXR100355